Aminosugar metabolism in Bacillus thermoamylovorans
Subsystem of AGORA 1.03 Bacillus thermoamylovorans, a genome-scale metabolic model of Bacillus thermoamylovorans. It holds 14 reactions and 17 genes.

reaction | equation | compartment | EC | gene rule | PMID
AHEXASE3: Hexosaminidase | N,N-diacetylchitobiose + Water <=> 2 N-acetyl-D-glucosamine | cytosol | 3.2.1.52 | g.239847.CDS.2295 | -
ACGAMK: N-Acetylglucosamine Kinase | N-acetyl-D-glucosamine + ATP => N-acetyl-D-glucosamine 6-phosphate(2-) + ADP + proton | cytosol | 2.7.1.59 | - | -
ACGAMPM: Phosphoacetylglucosamine Mutase | N-acetyl-D-glucosamine 6-phosphate(2-) <=> N-Acetyl-D-glucosamine 1-phosphate | cytosol | 5.4.2.3 | g.239847.CDS.2817 | -
UAGDP: UDP-N-Acetylglucosamine Diphosphorylase | N-Acetyl-D-glucosamine 1-phosphate + proton + UTP => Diphosphate + UDP-N-acetyl-alpha-D-glucosamine(2-) | cytosol | 2.7.7.23 | g.239847.CDS.32 and g.239847.CDS.32 | -
UAG2E: UDP-N-acetylglucosamine 2-epimerase | UDP-N-acetyl-alpha-D-glucosamine(2-) <=> UDP-N-acetyl-D-mannosamine | cytosol | 5.1.3.14 | g.239847.CDS.3343 or g.239847.CDS.3498 or g.239847.CDS.1549 | -
UACMAMAT: beta-1,4-N-acetylmannosaminyltransferase | UDP-N-acetyl-D-mannosamine + Undecaprenyl diphospho N-acetyl-glucosamine <=> N-Acetyl-beta-D-mannosaminyl-1,4-N-acetyl-D- glucosaminyldiphosphoundecaprenol + proton + UDP | cytosol | - | unknown gene | -
UAG2EMA: UDP-N-acetyl-D-glucosamine 2-epimerase (Hydrolysis) | Water + UDP-N-acetyl-alpha-D-glucosamine(2-) <=> N-acetyl-D-mannosamine + proton + UDP | cytosol | 3.2.1.183, 5.1.3.14, 5.1.3.7 | g.239847.CDS.1549 or g.239847.CDS.3498 or g.239847.CDS.3343 | -
UAG4E: UDP-N-Acetylglucosamine 4-Epimerase | UDP-N-acetyl-alpha-D-glucosamine(2-) <=> UDP-N-acetyl-D-galactosamine(2-) | cytosol | 5.1.3.2, 5.1.3.7 | g.239847.CDS.1134 or g.239847.CDS.660 | -
UAGCVT_r: UDP-N-acetylglucosamine 1-carboxyvinyltransferase (EC 2.5.1.7) | Phosphoenolpyruvate + UDP-N-acetyl-alpha-D-glucosamine(2-) <=> hydrogenphosphate + UDP-N-acetyl-3-O-(1-carboxyvinyl)-D-glucosamine | cytosol | 2.5.1.7 | g.239847.CDS.3368 or g.239847.CDS.3582 | -
AGDC: N-Acetylglucosamine-6-Phosphate Deacetylase | N-acetyl-D-glucosamine 6-phosphate(2-) + Water => acetate + D-Glucosamine 6-phosphate | cytosol | 3.5.1.25 | g.239847.CDS.3344 | -
G6PDA: Glucosamine-6-Phosphate Deaminase | D-Glucosamine 6-phosphate + Water => D-Fructose 6-phosphate + Ammonium | cytosol | 3.5.99.6 | g.239847.CDS.3161 or g.239847.CDS.287 | -
GF6PTA: Glutamine-Fructose-6-Phosphate Transaminase | D-Fructose 6-phosphate + L-glutamine => D-Glucosamine 6-phosphate + L-glutamate(1-) | cytosol | 2.6.1.16 | g.239847.CDS.267 | -
AMANAPEr: N-acetylmannosamine 6-phosphate epimerase | N-acetyl-D-mannosamine 6-phosphate(2-) <=> N-acetyl-D-glucosamine 6-phosphate(2-) | cytosol | 5.1.3.9 | g.239847.CDS.3512 or g.239847.CDS.3273 | -
UDPGALM: UDPgalactopyranose mutase | UDP-D-galactose(2-) => UDP-D-galacto-1,4-furanose | cytosol | 5.4.99.9 | g.239847.CDS.411 | -